Methane metabolism - Escherichia coli O83:H1 NRG 857C (AIEC)
KEGG pathway eln00680
Organism: Escherichia coli O83:H1 NRG 857C (AIEC) (Prokaryotes > Bacteria > Enterobacteria > Escherichia)
Projected from a reference pathway through KEGG orthologs, so not all of it need apply to this organism.
Class: Metabolism > Energy metabolism

Methane is metabolized principally by methanotrophs and methanogens in the global carbon cycle. Methanotrophs consume methane as the only source of carbon, while methanogens produce methane as a metabolic byproduct. Methylotrophs, which are microorganisms that can obtain energy for growth by oxidizing one-carbon compounds, such as methanol and methane, are situated between methanotrophs and methanogens. Methanogens can obtain energy for growth by converting a limited number of substrates to methane under anaerobic conditions. Three types of methanogenic pathways are known: CO2 to methane, methanol to methane, and acetate to methane. Methanogens use 2-mercaptoethanesulfonate (CoM; coenzyme M) as the terminal methyl carrier in methanogenesis and have four enzymes for CoM biosynthesis. Coenzyme B-Coenzyme M heterodisulfide reductase (Hdr), requiring for the final reaction steps of methanogenic pathway, is divided into two types: cytoplasmic HdrABC in most methanogens and membrane-bound HdrED in Methanosarcina species. In methanotrophs and methyltrophs methane is oxidized to form formaldehyde, which is at the diverging point for further oxidation to CO2 for energy source and assimilation for biosynthesis. There are three pathways that convert formaldehyde to C2 or C3 compounds: serine pathway, ribulose monophosphate pathway, and xylulose monophosphate pathway. The first two pathways are found in prokaryotes and the third is found in yeast. As a special case of methylotrophs, various amines can be used as carbon sources in trimethylamine metabolism.

Serine biosynthesis, glycerate-3P => serine (module M00020, complete in this genome)
1. 3-Phospho-D-glycerate => 3-Phosphonooxypyruvate. 3-Phospho-D-glycerate + NAD+ <=> 3-Phosphonooxypyruvate + NADH + H+ (R01513, EC 1.1.1.95). Catalysed by D-3-phosphoglycerate dehydrogenase / 2-oxoglutarate reductase: NRG857_13890, NRG857_14295.
2. 3-Phosphonooxypyruvate => O-Phospho-L-serine. O-Phospho-L-serine + 2-Oxoglutarate <=> 3-Phosphonooxypyruvate + L-Glutamate (R04173, EC 2.6.1.52). Catalysed by phosphoserine aminotransferase: NRG857_04130.
3. O-Phospho-L-serine => L-Serine. O-Phospho-L-serine + H2O <=> L-Serine + Orthophosphate (R00582, EC 3.1.3.3). Catalysed by phosphoserine phosphatase: serB (NRG857_22190).

Formaldehyde assimilation, ribulose monophosphate pathway (module M00345, partly present)
1. D-Ribulose 5-phosphate + Formaldehyde => D-arabino-Hex-3-ulose 6-phosphate. Reaction R05338. No gene is listed for this step.
2. D-arabino-Hex-3-ulose 6-phosphate <=> D-Fructose 6-phosphate (R05339, EC 5.3.1.27). Catalysed by 6-phospho-3-hexuloisomerase: NRG857_10055, NRG857_19035.
3. D-Fructose 6-phosphate => D-Fructose 1,6-bisphosphate. ATP + D-Fructose 6-phosphate <=> ADP + D-Fructose 1,6-bisphosphate (R00756, EC 2.7.1.11). Catalysed by 6-phosphofructokinase 1: NRG857_19550; 6-phosphofructokinase 2: NRG857_08635.
4. D-Fructose 1,6-bisphosphate <=> D-Glyceraldehyde 3-phosphate. D-Fructose 1,6-bisphosphate <=> Glycerone phosphate + D-Glyceraldehyde 3-phosphate (R01068, EC 4.1.2.13). Catalysed by fructose-bisphosphate aldolase, class II: NRG857_14340, NRG857_18185, NRG857_18190; fructose-bisphosphate aldolase, class I: NRG857_10645.

Further reactions
  Glycine => L-Serine. 5,10-Methylenetetrahydrofolate + Glycine + H2O <=> Tetrahydrofolate + L-Serine (R00945, EC 2.1.2.1). Catalysed by glycine hydroxymethyltransferase: glyA (NRG857_12665).
  2-Phospho-D-glycerate <=> Phosphoenolpyruvate. 2-Phospho-D-glycerate <=> Phosphoenolpyruvate + H2O (R00658, EC 4.2.1.11). Catalysed by enolase 1/2/3: eno (NRG857_13605).
  Phosphoenolpyruvate => Oxaloacetate. Orthophosphate + Oxaloacetate <=> H2O + Phosphoenolpyruvate + CO2 (R00345, EC 4.1.1.31). Catalysed by phosphoenolpyruvate carboxylase: NRG857_19765.
  Oxaloacetate => (S)-Malate. (S)-Malate + NAD+ <=> Oxaloacetate + NADH + H+ (R00342, EC 1.1.1.37). Catalysed by malate dehydrogenase: NRG857_16015.
  Acetate <=> Acetyl phosphate. ATP + Acetate <=> ADP + Acetyl phosphate (R00315, EC 2.7.2.1). Catalysed by acetate kinase: NRG857_11630.
  Acetyl phosphate <=> Acetyl-CoA. Acetyl-CoA + Orthophosphate <=> CoA + Acetyl phosphate (R00230, EC 2.3.1.8). Catalysed by phosphate acetyltransferase: NRG857_11635.
  Acetate <=> Acetyl-CoA. ATP + Acetate + CoA <=> AMP + Diphosphate + Acetyl-CoA (R00235, EC 6.2.1.1). Catalysed by acetyl-CoA synthetase: NRG857_20380.
  (2R)-3-Sulfolactate => 3-Sulfopyruvate. (2R)-3-Sulfolactate + NAD+ <=> 3-Sulfopyruvate + NADH + H+ (R07136, EC 1.1.1.37). Catalysed by malate dehydrogenase: NRG857_16015.
  D-Fructose 1,6-bisphosphate => D-Fructose 6-phosphate. D-Fructose 1,6-bisphosphate + H2O <=> D-Fructose 6-phosphate + Orthophosphate (R00762, EC 3.1.3.11). Catalysed by fructose-1,6-bisphosphatase II: glpX (NRG857_19595); fructose-1,6-bisphosphatase I: NRG857_21525.
  L-Serine => 5,10-Methylenetetrahydromethanopterin. L-Serine + 5,6,7,8-Tetrahydromethanopterin <=> 5,10-Methylenetetrahydromethanopterin + Glycine + H2O (R09099, EC 2.1.2.1). Catalysed by glycine hydroxymethyltransferase: glyA.
  2-Phospho-D-glycerate <=> 3-Phospho-D-glycerate (R01518, EC 5.4.2.11, 5.4.2.12). Catalysed by 2,3-bisphosphoglycerate-dependent phosphoglycerate mutase: gpmA (NRG857_03340); 2,3-bisphosphoglycerate-independent phosphoglycerate mutase: NRG857_17970; 2,3-bisphosphoglycerate-dependent phosphoglycerate mutase: NRG857_22235.
  Formate => CO2. Formate + NAD+ <=> H+ + CO2 + NADH (R00519, EC 1.17.1.9). Catalysed by formate dehydrogenase major subunit: NRG857_19440, NRG857_19445; formate dehydrogenase iron-sulfur subunit: NRG857_19435; formate dehydrogenase subunit gamma: NRG857_19430.
  CO2 => Formate. CO2 + Hydrogen <=> Formate (R12754, EC 1.17.98.5). Catalysed by formate dehydrogenase (hydrogenase) / hydrogen-dependent carbon dioxide reductase: NRG857_20455.
  Pyruvate => Phosphoenolpyruvate. ATP + Pyruvate + H2O <=> AMP + Phosphoenolpyruvate + Orthophosphate (R00199, EC 2.7.9.2). Catalysed by pyruvate, water dikinase: NRG857_08530.
  S-(Hydroxymethyl)glutathione => S-Formylglutathione. S-(Hydroxymethyl)glutathione + NAD+ <=> S-Formylglutathione + NADH + H+ (R06983, EC 1.1.1.284). Catalysed by S-(hydroxymethyl)glutathione dehydrogenase / alcohol dehydrogenase: NRG857_01685.
  S-Formylglutathione => Formate. S-Formylglutathione + H2O <=> Formate + Glutathione (R00527, EC 3.1.2.12). Catalysed by S-formylglutathione hydrolase: NRG857_01680, NRG857_10940.
  Trimethylamine N-oxide => Trimethylamine. Trimethylamine + 2 Ferricytochrome c + H2O <=> Trimethylamine N-oxide + 2 Ferrocytochrome c + 2 H+ (R02560, EC 1.7.2.3). Catalysed by trimethylamine-N-oxide reductase (cytochrome c): NRG857_04840; trimethylamine-N-oxide reductase (cytochrome c): NRG857_09385.

Other genes on the map
  NRG857_04835: trimethylamine N-oxide (TMAO) reductase I, cytochrome c-type subunit [K03532]
  torD (NRG857_04845): chaperone protein TorD [K03533]
  NRG857_09390: TMAO reductase III (TorYZ), cytochrome c-type subunit [K07821]

Compounds on the reference map, across all species
CO2; Pyruvate; Acetyl-CoA; Acetate; Oxaloacetate; Glycine; Glyoxylate; Formate; L-Serine; Formaldehyde; Phosphoenolpyruvate; L-Tyrosine; D-Fructose 6-phosphate; Tetrahydrofolate; Glycerone phosphate; D-Glyceraldehyde 3-phosphate; Methanol; 5,10-Methylenetetrahydrofolate; (S)-Malate; Hydroxypyruvate; Glycerone; 3-Phospho-D-glycerate; D-Ribulose 5-phosphate; Methylamine; Acetyl phosphate; D-Xylulose 5-phosphate; CO; D-Glycerate; 2-Oxoadipate; D-Fructose 1,6-bisphosphate; Tyramine; Dimethylamine; Trimethylamine; Sulfoacetaldehyde; 2-Phospho-D-glycerate; Methanofuran; Coenzyme F420; Formylmethanofuran; O-Phospho-L-serine; S-Formylglutathione; N-Methyl-L-glutamate; Reduced coenzyme F420; Trimethylamine N-oxide; 5,6,7,8-Tetrahydromethanopterin; 5-Formyl-5,6,7,8-tetrahydromethanopterin; Methane; 3-Phosphonooxypyruvate; Coenzyme M; 2-(Methylthio)ethanesulfonate; 5,10-Methenyltetrahydromethanopterin; L-Malyl-CoA; 5,10-Methylenetetrahydromethanopterin; 5-Methyl-5,6,7,8-tetrahydromethanopterin; Coenzyme B; 5-Amino-6-(1-D-ribitylamino)uracil; Coenzyme M 7-mercaptoheptanoylthreonine-phosphate heterodisulfide; 3-Sulfopyruvate; D-arabino-Hex-3-ulose 6-phosphate; (2R)-O-Phospho-3-sulfolactate; (2R)-3-Sulfolactate; S-(Hydroxymethyl)glutathione; (R)-(Homo)2-citrate; 2-Oxopimelate; 2-Oxosuberate; 7-Oxoheptanoic acid; 7-Mercaptoheptanoic acid; 7-Mercaptoheptanoylthreonine; (-)-threo-Iso(homo)2-citrate; (R)-(Homo)3-citrate; (-)-threo-Iso(homo)3-citrate; 5-Methyl-H4SPT; Tetrahydrosarcinapterin; Coenzyme F420-3; Coenzyme F420-1; Coenzyme F420-0; 7,8-Didemethyl-8-hydroxy-5-deazariboflavin; (2S)-Lactyl-2-diphospho-5'-guanosine; (2S)-2-Phospholactate; cis-(Homo)2-aconitate; cis-(Homo)3-aconitate; gamma-Glutamyltyramine; (5-Formylfuran-3-yl)methyl phosphate; [5-(Aminomethyl)furan-3-yl]methyl phosphate; [5-(Aminomethyl)furan-3-yl]methyl diphosphate; (4-{4-[2-(gamma-L-Glutamylamino)ethyl]phenoxymethyl}furan-2-yl)methanamine; 5-Amino-5-(4-hydroxybenzyl)-6-(D-ribitylimino)-5,6-dihydrouracil; Dehydro coenzyme F420-0; Enolpyruvoyl-2-diphospho-5'-guanosine

Modules complete in this genome
  Serine biosynthesis, glycerate-3P => serine (M00020)

Related pathways
  Glycolysis / Gluconeogenesis; Pentose phosphate pathway; Glycine, serine and threonine metabolism; Lysine biosynthesis; Glyoxylate and dicarboxylate metabolism; Riboflavin metabolism; Folate biosynthesis; Nitrogen metabolism; Sulfur metabolism
